Cardiolipin Biosynthesis CL(18:2(9Z,12Z)/20:3(11Z,14Z,17Z)/20:3(11Z,14Z,17Z)/20:2(11Z,14Z)) (PW338136)

Organism: Mus musculus
Category: Metabolic
Propagated by homology from PW249905

Reactions among these elements
1. Dihydroxyacetone phosphate + NADH => Glycerol 3-phosphate + NAD; catalyst: Glycerol-3-phosphate dehydrogenase [NAD(+)], cytoplasmic (Gpd1)
2. Linoleoyl-CoA + Glycerol 3-phosphate => Coenzyme A + LysoPA(18:2(9Z,12Z)/0:0); catalyst: Glycerol-3-phosphate acyltransferase (Gpam), glycerol-3-phosphate acyltransferase

Proteins
Glycerol-3-phosphate dehydrogenase [NAD(+)], cytoplasmic (Gpd1, P13707); Glycerol-3-phosphate dehydrogenase [NAD(+)], cytoplasmic (Gpd1, Q5DTS5); 1-Acyl-sn-glycerol-3-phosphate acyltransferase epsilon (Agpat5, Q9D1E8); 1-acyl-sn-glycerol-3-phosphate acyltransferase epsilon (Agpat5, Q8CGN6); Phosphatidate cytidylyltransferase 2 (Cds2, Q99L43); Phosphatidate cytidylyltransferase 2 (Cds2, Q6NSU1); CDP-diacylglycerol--glycerol-3-phosphate 3-phosphatidyltransferase, mitochondrial (Pgs1, Q8BHF7); CDP-diacylglycerol--glycerol-3-phosphate 3-phosphatidyltransferase, mitochondrial (Pgs1, Q8R4R7); Phosphatidylglycerophosphatase and protein-tyrosine phosphatase 1 (Ptpmt1, Q66GT5); Phosphatidylglycerophosphatase and protein-tyrosine phosphatase 1 (Ptpmt1, Q9D622); Glycerol-3-phosphate acyltransferase; Cardiolipin synthase

Genes in the diagram
Gpam, Crls1

Metabolites
Coenzyme A; Cytidine monophosphate; Cytidine triphosphate; Dihydroxyacetone phosphate; Eicosatrienoyl-CoA; Glycerol 3-phosphate; Hydrogen Ion; Linoleoyl-CoA; LysoPA(18:2(9Z,12Z)/0:0); NAD; NADH; PG(16:0/16:0); Phosphate; Pyrophosphate; Water

Description
Cardiolipin (CL) is an important component of the inner mitochondrial membrane where it constitutes about 20% of the total lipid composition. It is essential for the optimal function of numerous enzymes that are involved in mitochondrial energy metabolism (Wikipedia). Cardiolipin biosynthesis occurs mainly in the mitochondria, but there also exists an alternative synthesis route for CDP-diacylglycerol that takes place in the endoplasmic reticulum. This second route may supplement this pathway. All membrane-localized enzymes are coloured dark green in the image. First, dihydroxyacetone phosphate (or glycerone phosphate) from glycolysis is used by the cytosolic enzyme glycerol-3-phosphate dehydrogenase [NAD(+)] to synthesize sn-glycerol 3-phosphate. Second, the mitochondrial outer membrane enzyme glycerol-3-phosphate acyltransferase esterifies an acyl-group to the sn-1 position of sn-glycerol 3-phosphate to form 1-acyl-sn-glycerol 3-phosphate (lysophosphatidic acid or LPA). Third, the enzyme 1-acyl-sn-glycerol-3-phosphate acyltransferase converts LPA into phosphatidic acid (PA or 1,2-diacyl-sn-glycerol 3-phosphate) by esterifying an acyl-group to the sn-2 position of the glycerol backbone. PA is then transferred to the inner mitochondrial membrane to continue cardiolipin synthesis. Fourth, magnesium-dependent phosphatidate cytidylyltransferase catalyzes the conversion of PA into CDP-diacylglycerol. Fifth, CDP-diacylglycerol--glycerol-3-phosphate 3-phosphatidyltransferase synthesizes phosphatidylglycerophosphate (PGP). Sixth, phosphatidylglycerophosphatase and protein-tyrosine phosphatase dephosphorylates PGP to form phosphatidylglycerol (PG). Last, cardiolipin synthase catalyzes the synthesis of cardiolipin by transferring a phosphatidyl group from a second CDP-diacylglycerol to PG. It requires a divalent metal cation cofactor.